One subsystem of Rectum.out.p_ctg.gfa.seq.fa.len.circular.fa.121 (ParkinsonLab/ChickenGIT_modeling), a genome-scale metabolic model of an organism or community that the file does not name: 4 reactions and 1 gene.

1. D-fructose-1,6-bisphosphate D-glyceraldehyde-3-phosphate-lyase (glycerone-phosphate-forming), EC 4.1.2.13, 4.1.2.7
   D-fructose-1,6-bisphosphate <-> Glycerone-phosphate + Glyceraldehyde3-phosphate  (cytosol)
   Genes: Rectum_out_p_ctg_gfa_seq_fa_len_circular_541014_540094

2. Sedoheptulose 1,7-bisphosphate D-glyceraldehyde-3-phosphate-lyase, EC 4.1.2.13, 4.1.2.7
   Sedoheptulose 1,7-bisphosphate <-> Glycerone-phosphate + D-Erythrose4-phosphate  (cytosol)
   Genes: Rectum_out_p_ctg_gfa_seq_fa_len_circular_541014_540094

3. D-Fructose 1-phosphate D-glyceraldehyde-3-phosphate-lyase, EC 4.1.2.13, 4.1.2.7
   D-fructose-1-phosphate <-> Glycerone-phosphate + D-Glyceraldehyde  (cytosol)
   Genes: Rectum_out_p_ctg_gfa_seq_fa_len_circular_541014_540094

4. beta-D-fructose-1,6-bisphosphate D-glyceraldehyde-3-phosphate-lyase (glycerone-phosphate-forming), EC 4.1.2.13, 4.1.2.7
   1,6-di-O-phosphonato-beta-D-fructofuranose <-> Glycerone-phosphate + Glyceraldehyde3-phosphate  (cytosol)
   Genes: Rectum_out_p_ctg_gfa_seq_fa_len_circular_541014_540094

Subsystem: sedoheptulose bisphosphate bypass